# Biosynthesis of secondary metabolites - Frieseomelitta varia (part 1 of 2)
KEGG pathway fvi01110
Organism: Frieseomelitta varia (Eukaryotes > Animals > Insects > Hymenoptera)
The steps and any description are KEGG's general ones. This genome's genes are matched to them by orthology.
Class: Pathway map

C5 isoprenoid biosynthesis, mevalonate pathway (module M00095, complete in this genome)
1. Acetyl-CoA <=> Acetoacetyl-CoA. 2 Acetyl-CoA <=> CoA + Acetoacetyl-CoA (R00238, EC 2.3.1.16, 2.3.1.9). Catalysed by acetyl-CoA C-acetyltransferase: Acat1 (122529418), Acat2 (122536110); acetyl-CoA acyltransferase 2: yip2 (122528198); acetyl-CoA acyltransferase: Mtpbeta (122537667).
2. Acetoacetyl-CoA + Acetyl-CoA <=> (S)-3-Hydroxy-3-methylglutaryl-CoA. (S)-3-Hydroxy-3-methylglutaryl-CoA + CoA <=> Acetyl-CoA + H2O + Acetoacetyl-CoA (R01978, EC 2.3.3.10). Catalysed by hydroxymethylglutaryl-CoA synthase: Hmgs (122529613).
3. (S)-3-Hydroxy-3-methylglutaryl-CoA <=> (R)-Mevalonate. (R)-Mevalonate + CoA + 2 NADP+ <=> (S)-3-Hydroxy-3-methylglutaryl-CoA + 2 NADPH + 2 H+ (R02082, EC 1.1.1.34). Catalysed by hydroxymethylglutaryl-CoA reductase (NADPH): Hmgcr (122538338).
4. (R)-Mevalonate <=> (R)-5-Phosphomevalonate. ATP + (R)-Mevalonate <=> ADP + (R)-5-Phosphomevalonate (R02245, EC 2.7.1.36). Catalysed by mevalonate kinase: 122537016.
5. (R)-5-Phosphomevalonate <=> (R)-5-Diphosphomevalonate. ATP + (R)-5-Phosphomevalonate <=> ADP + (R)-5-Diphosphomevalonate (R03245, EC 2.7.4.2). Catalysed by phosphomevalonate kinase: Pmvk (122538627).
6. (R)-5-Diphosphomevalonate <=> Isopentenyl diphosphate. ATP + (R)-5-Diphosphomevalonate <=> ADP + Orthophosphate + Isopentenyl diphosphate + CO2 (R01121, EC 4.1.1.33). Catalysed by diphosphomevalonate decarboxylase: Mvd (122537365).
7. Isopentenyl diphosphate <=> Dimethylallyl diphosphate (R01123, EC 5.3.3.2). Catalysed by isopentenyl-diphosphate Delta-isomerase: Idi (122535423).

C10-C20 isoprenoid biosynthesis, non-plant eukaryotes (module M00367, complete in this genome)
1. Dimethylallyl diphosphate + Isopentenyl diphosphate <=> Geranyl diphosphate. Dimethylallyl diphosphate + Isopentenyl diphosphate <=> Diphosphate + Geranyl diphosphate (R01658, EC 2.5.1.1). Catalysed by farnesyl diphosphate synthase: Fpps (122535321); geranylgeranyl diphosphate synthase, type III: qm (122531079).
2. Geranyl diphosphate + Isopentenyl diphosphate <=> trans,trans-Farnesyl diphosphate. Geranyl diphosphate + Isopentenyl diphosphate <=> Diphosphate + trans,trans-Farnesyl diphosphate (R02003, EC 2.5.1.10). Catalysed by farnesyl diphosphate synthase: Fpps; geranylgeranyl diphosphate synthase, type III: qm.
3. trans,trans-Farnesyl diphosphate + Isopentenyl diphosphate <=> Geranylgeranyl diphosphate. trans,trans-Farnesyl diphosphate + Isopentenyl diphosphate <=> Diphosphate + Geranylgeranyl diphosphate (R02061, EC 2.5.1.29). Catalysed by geranylgeranyl diphosphate synthase, type III: qm.

Photorespiration (module M00532, partly present)
1. D-Ribulose 1,5-bisphosphate <=> 2-Phosphoglycolate + 3-Phospho-D-glycerate. Reaction R03140. No gene is listed for this step.
2. 2-Phosphoglycolate <=> Glycolate. 2-Phosphoglycolate + H2O <=> Glycolate + Orthophosphate (R01334, EC 3.1.3.18). Catalysed by phosphoglycolate phosphatase: 122529284, 122529286.
3. Glycolate + Oxygen <=> Glyoxylate + Hydrogen peroxide (R00475, EC 1.1.3.15). Catalysed by (S)-2-hydroxy-acid oxidase: Hao (122536730).
4. Hydrogen peroxide <=> Oxygen. 2 Hydrogen peroxide <=> Oxygen + 2 H2O (R00009, EC 1.11.1.6). Catalysed by catalase: Cat (122529290).
5. From the product of step 3: Glyoxylate + L-Glutamate <=> 2-Oxoglutarate + Glycine. Glycine + 2-Oxoglutarate <=> Glyoxylate + L-Glutamate (R00372, EC 2.6.1.44). Catalysed by alanine-glyoxylate transaminase / (R)-3-amino-2-methylpropionate-pyruvate transaminase: 122531703; alanine-glyoxylate transaminase / serine-glyoxylate transaminase / serine-pyruvate transaminase: Agxt (122536684).
* Alternative to step 5: Glyoxylate => Glycine. L-Alanine + Glyoxylate <=> Pyruvate + Glycine (R00369, EC 2.6.1.44). Catalysed by alanine-glyoxylate transaminase / (R)-3-amino-2-methylpropionate-pyruvate transaminase: 122531703; alanine-glyoxylate transaminase / serine-glyoxylate transaminase / serine-pyruvate transaminase: Agxt.
6. Glycine <=> L-Serine. 5,10-Methylenetetrahydrofolate + Glycine + H2O <=> Tetrahydrofolate + L-Serine (R00945, EC 2.1.2.1). Catalysed by glycine hydroxymethyltransferase: Shmt (122537886).
7. L-Serine + Glyoxylate <=> Hydroxypyruvate + Glycine (R00588, EC 2.6.1.45). Catalysed by alanine-glyoxylate transaminase / serine-glyoxylate transaminase / serine-pyruvate transaminase: Agxt.
8. Hydroxypyruvate <=> D-Glycerate. D-Glycerate + NAD+ <=> Hydroxypyruvate + NADH + H+ (R01388, EC 1.1.1.81). Catalysed by glyoxylate/hydroxypyruvate reductase: 122528125, 122530208. Alternatively: D-Glycerate + NADP+ <=> Hydroxypyruvate + NADPH + H+ (R01392, EC 1.1.1.79, 1.1.1.81). Catalysed by glyoxylate/hydroxypyruvate reductase: 122528125, 122530208.
9. D-Glycerate <=> 3-Phospho-D-glycerate. Reaction R01514. No gene is listed for this step.
10. From the product of step 7: Glycine <=> Ammonia. Glycine + Tetrahydrofolate + NAD+ <=> 5,10-Methylenetetrahydrofolate + Ammonia + CO2 + NADH + H+ (R01221, EC 1.4.1.27). Catalysed by glycine cleavage system P protein (glycine dehydrogenase): 122534987; dihydrolipoyl dehydrogenase: 122527334; glycine cleavage system T protein (aminomethyltransferase): 122534973; glycine cleavage system H protein: ppl (122534533).

Heme biosynthesis, plants and bacteria, glutamate => heme (module M00121, partly present)
1. L-Glutamate <=> L-Glutamyl-tRNA(Glu). tRNA(Glu) + L-Glutamate + ATP <=> L-Glutamyl-tRNA(Glu) + Diphosphate + AMP (R05578, EC 6.1.1.17). Catalysed by glutamyl-tRNA synthetase: GluRS-m (122530773); bifunctional glutamyl/prolyl-tRNA synthetase: GluProRS (122530396).
2. L-Glutamyl-tRNA(Glu) <=> (S)-4-Amino-5-oxopentanoate. Reaction R04109. No gene is listed for this step.
3. (S)-4-Amino-5-oxopentanoate <=> 5-Aminolevulinate. Reaction R02272. No gene is listed for this step.
4. 5-Aminolevulinate <=> Porphobilinogen. Reaction R00036. No gene is listed for this step.
5. Porphobilinogen <=> Hydroxymethylbilane. 4 Porphobilinogen + H2O <=> Hydroxymethylbilane + 4 Ammonia (R00084, EC 2.5.1.61). Catalysed by hydroxymethylbilane synthase: l(3)02640 (122527767).
6. Hydroxymethylbilane <=> Uroporphyrinogen III. Hydroxymethylbilane <=> Uroporphyrinogen III + H2O (R03165, EC 4.2.1.75). Catalysed by uroporphyrinogen-III synthase: Uros1 (122534536).
7. Uroporphyrinogen III <=> Coproporphyrinogen III. Uroporphyrinogen III <=> Coproporphyrinogen III + 4 CO2 (R03197, EC 4.1.1.37). Catalysed by uroporphyrinogen decarboxylase: Urod (122532056).
8. Coproporphyrinogen III <=> Protoporphyrinogen IX. Coproporphyrinogen III + Oxygen <=> Protoporphyrinogen IX + 2 CO2 + 2 H2O (R03220, EC 1.3.3.3). Catalysed by coproporphyrinogen III oxidase: Coprox (122529774).
9. Protoporphyrinogen IX <=> Protoporphyrin. Protoporphyrinogen IX + 3 Oxygen <=> Protoporphyrin + 3 Hydrogen peroxide (R03222, EC 1.3.3.4). Catalysed by protoporphyrinogen/coproporphyrinogen III oxidase: Ppox (122537162).
10. Protoporphyrin <=> Heme. Protoporphyrin + Fe2+ <=> Heme + 2 H+ (R00310, EC 4.98.1.1). Catalysed by protoporphyrin/coproporphyrin ferrochelatase: FeCH (122532141).

Glyoxylate cycle (module M00012, partly present)
1. Acetyl-CoA + Oxaloacetate <=> Citrate. Citrate + CoA <=> Acetyl-CoA + H2O + Oxaloacetate (R00351, EC 2.3.3.1). Catalysed by citrate synthase: kdn (122532634), 122535788.
2. Citrate <=> cis-Aconitate. Citrate <=> cis-Aconitate + H2O (R01325, EC 4.2.1.3). Catalysed by aconitate hydratase: mAcon1 (122530935), 122537520.
3. cis-Aconitate <=> Isocitrate. Isocitrate <=> cis-Aconitate + H2O (R01900, EC 4.2.1.3). Catalysed by aconitate hydratase: mAcon1, 122537520.
4. Isocitrate <=> Glyoxylate. Reaction R00479. No gene is listed for this step.
5. Acetyl-CoA + Glyoxylate => (S)-Malate. Reaction R00472 or R00473 then R10612. No gene is listed for this step.
6. (S)-Malate <=> Oxaloacetate. (S)-Malate + NAD+ <=> Oxaloacetate + NADH + H+ (R00342, EC 1.1.1.37). Catalysed by malate dehydrogenase: 122534042, Mdh1 (122534718); malate dehydrogenase: Mdh2 (122528322), 122529211.

Ornithine-ammonia cycle (module M00978, partly present)
1. Ammonia <=> L-Glutamine. ATP + L-Glutamate + Ammonia <=> ADP + Orthophosphate + L-Glutamine (R00253, EC 6.3.1.2). Catalysed by glutamine synthetase: Gs2 (122531981).
2. L-Glutamine <=> Carbamoyl phosphate. 2 ATP + L-Glutamine + HCO3- + H2O <=> 2 ADP + Orthophosphate + L-Glutamate + Carbamoyl phosphate (R00575, EC 6.3.5.5). Catalysed by carbamoyl-phosphate synthase / aspartate carbamoyltransferase / dihydroorotase: rudimentary (122529387).
3. Carbamoyl phosphate <=> L-Citrulline. Reaction R01398. No gene is listed for this step.
4. L-Citrulline <=> N-(L-Arginino)succinate. ATP + L-Citrulline + L-Aspartate <=> AMP + Diphosphate + N-(L-Arginino)succinate (R01954, EC 6.3.4.5). Catalysed by argininosuccinate synthase: Ass (122533268).
5. N-(L-Arginino)succinate <=> L-Arginine. N-(L-Arginino)succinate <=> Fumarate + L-Arginine (R01086, EC 4.3.2.1). Catalysed by argininosuccinate lyase: Argl (122538137).
6. L-Arginine <=> CO2 + Ammonia. Reaction R13308. No gene is listed for this step.

Further reactions
* 4,4-Dimethyl-5alpha-cholesta-8,14,24-trien-3beta-ol <=> 14-Demethyllanosterol. 14-Demethyllanosterol + NADP+ <=> 4,4-Dimethyl-5alpha-cholesta-8,14,24-trien-3beta-ol + NADPH + H+ (R05639, EC 1.3.1.70). Catalysed by Delta14-sterol reductase (lamin-B receptor): LBR (122527487).
* OPC8-CoA <=> trans-2-Enoyl-OPC8-CoA. OPC8-CoA + FAD <=> trans-2-Enoyl-OPC8-CoA + FADH2 (R07888, EC 1.3.3.6). Catalysed by acyl-CoA oxidase: ACOX1 (122527553), 122533011.
* OPC6-CoA <=> trans-2-Enoyl-OPC6-CoA. OPC6-CoA + FAD <=> trans-2-Enoyl-OPC6-CoA + FADH2 (R07892, EC 1.3.3.6). Catalysed by acyl-CoA oxidase: ACOX1, 122533011.
* OPC4-CoA <=> trans-2-Enoyl-OPC4-CoA. OPC4-CoA + FAD <=> trans-2-Enoyl-OPC4-CoA + FADH2 (R07896, EC 1.3.3.6). Catalysed by acyl-CoA oxidase: ACOX1, 122533011.
* 4-Coumarate <=> p-Coumaroyl-CoA. ATP + 4-Coumarate + CoA <=> AMP + Diphosphate + p-Coumaroyl-CoA (R01616, EC 6.2.1.12). Catalysed by 4-coumarate--CoA ligase: 122536905.
* 3-Methyl-2-oxobutanoic acid <=> L-Valine. L-Valine + 2-Oxoglutarate <=> 3-Methyl-2-oxobutanoic acid + L-Glutamate (R01214, EC 2.6.1.42). Catalysed by branched-chain amino acid aminotransferase: Bcat (122535641).
* (S)-3-Methyl-2-oxopentanoic acid <=> L-Isoleucine. L-Isoleucine + 2-Oxoglutarate <=> (S)-3-Methyl-2-oxopentanoic acid + L-Glutamate (R02199, EC 2.6.1.42). Catalysed by branched-chain amino acid aminotransferase: Bcat.
* Riboflavin <=> FMN. ATP + Riboflavin <=> ADP + FMN (R00549, EC 2.7.1.26). Catalysed by riboflavin kinase: Rfk (122530522).
* FMN <=> FAD. ATP + FMN <=> Diphosphate + FAD (R00161, EC 2.7.7.2). Catalysed by FAD synthetase: 122528429, 122536560.
* 4-Hydroxybenzoate + all-trans-Polyprenyl diphosphate <=> 4-Hydroxy-3-polyprenylbenzoate. all-trans-Polyprenyl diphosphate + 4-Hydroxybenzoate <=> 4-Hydroxy-3-polyprenylbenzoate + Diphosphate (R05000, EC 2.5.1.39). Catalysed by 4-hydroxybenzoate polyprenyltransferase: Coq2 (122535176).
* 2-Methoxy-6-all-trans-polyprenyl-1,4-benzoquinol <=> 5-Methoxy-2-methyl-3-(all-trans-polyprenyl)benzene-1,4-diol. S-Adenosyl-L-methionine + 2-Methoxy-6-all-trans-polyprenyl-1,4-benzoquinol <=> S-Adenosyl-L-homocysteine + 5-Methoxy-2-methyl-3-(all-trans-polyprenyl)benzene-1,4-diol (R09737, EC 2.1.1.201). Catalysed by 2-methoxy-6-polyprenyl-1,4-benzoquinol methylase: Coq5 (122532089).
* 5-Methoxy-2-methyl-3-(all-trans-polyprenyl)benzene-1,4-diol <=> 3-Demethylubiquinol. 5-Methoxy-2-methyl-3-(all-trans-polyprenyl)benzene-1,4-diol + Reduced acceptor + Oxygen <=> 3-Demethylubiquinol + Acceptor + H2O (R12067, EC 1.14.99.60). Catalysed by 3-demethoxyubiquinol 3-hydroxylase: Coq7 (122528519).
* D-Fructose 6-phosphate <=> D-Mannose 6-phosphate. D-Mannose 6-phosphate <=> D-Fructose 6-phosphate (R00772, EC 5.3.1.8). Catalysed by mannose-6-phosphate isomerase: Mpi (122534050).
* D-Mannose 6-phosphate <=> D-Mannose 1-phosphate (R01818, EC 5.4.2.8). Catalysed by phosphomannomutase: Pmm2 (122534155).
* D-Mannose 1-phosphate <=> GDP-mannose. GTP + D-Mannose 1-phosphate <=> Diphosphate + GDP-mannose (R00885, EC 2.7.7.13). Catalysed by mannose-1-phosphate guanylyltransferase: Gmppb (122527072), Gmppa (122534520).
* Glycine <=> 5-Aminolevulinate. Succinyl-CoA + Glycine <=> 5-Aminolevulinate + CoA + CO2 (R00830, EC 2.3.1.37). Catalysed by 5-aminolevulinate synthase: Alas (122529338).
* L-Methionine <=> S-Adenosyl-L-methionine. Orthophosphate + Diphosphate + S-Adenosyl-L-methionine <=> ATP + L-Methionine + H2O (R00177, EC 2.5.1.6). Catalysed by S-adenosylmethionine synthetase: Sam-S (122530490).
* L-Tryptophan <=> Tryptamine. L-Tryptophan <=> Tryptamine + CO2 (R00685, EC 4.1.1.105, 4.1.1.28). Catalysed by aromatic-L-amino-acid/L-tryptophan decarboxylase: Ddc (122530689).
* Amylose <=> Starch (R02110, EC 2.4.1.18). Catalysed by 1,4-alpha-glucan branching enzyme: AGBE (122536095).
* L-Aspartate <=> beta-Alanine. L-Aspartate <=> beta-Alanine + CO2 (R00489, EC 4.1.1.11, 4.1.1.15). Catalysed by glutamate decarboxylase: Gad1 (122531161); sulfinoalanine decarboxylase / aspartate 1-decarboxylase: 122529081, 122534044, black (122537238).
* Phenylpyruvate <=> L-Phenylalanine. L-Phenylalanine + 2-Oxoglutarate <=> Phenylpyruvate + L-Glutamate (R00694, EC 2.6.1.1, 2.6.1.5). Catalysed by tyrosine aminotransferase: 122535749; aspartate aminotransferase, cytoplasmic: Got1 (122527730); aspartate aminotransferase, mitochondrial: Got2 (122529690).
* trans,trans-Farnesyl diphosphate <=> ditrans,polycis-Polyprenyl diphosphate. trans,trans-Farnesyl diphosphate + n Isopentenyl diphosphate <=> ditrans,polycis-Polyprenyl diphosphate + n Diphosphate (R05556, EC 2.5.1.87). Catalysed by ditrans,polycis-polyprenyl diphosphate synthase: Dhdds (122527216); dehydrodolichyl diphosphate syntase complex subunit NUS1: Tango14 (122533761).
* trans,trans-Farnesyl diphosphate <=> all-trans-Decaprenyl diphosphate. trans,trans-Farnesyl diphosphate + 7 Isopentenyl diphosphate <=> all-trans-Decaprenyl diphosphate + 7 Diphosphate (R09249, EC 2.5.1.91). Catalysed by decaprenyl-diphosphate synthase subunit 1: qless (122526802); decaprenyl-diphosphate synthase subunit 2: Pdss2 (122536959).
* trans,trans-Farnesyl diphosphate <=> S-Farnesyl protein. trans,trans-Farnesyl diphosphate + Protein-cysteine <=> S-Farnesyl protein + Diphosphate (R09844, EC 2.5.1.58). Catalysed by protein farnesyltransferase subunit beta: Fntb (122536241); protein farnesyltransferase/geranylgeranyltransferase type-1 subunit alpha: Fnta (122527927).
* S-Farnesyl protein <=> Protein C-terminal S-farnesyl-L-cysteine. S-Farnesyl protein + H2O <=> Protein C-terminal S-farnesyl-L-cysteine + Peptide (R09845, EC 3.4.24.84). Catalysed by STE24 endopeptidase: 122532066; intramembrane prenyl-peptidase: Sras (122538633).
* Protein C-terminal S-farnesyl-L-cysteine <=> Protein C-terminal S-farnesyl-L-cysteine methyl ester. S-Adenosyl-L-methionine + Protein C-terminal S-farnesyl-L-cysteine <=> S-Adenosyl-L-homocysteine + Protein C-terminal S-farnesyl-L-cysteine methyl ester (R04496, EC 2.1.1.100). Catalysed by protein-S-isoprenylcysteine O-methyltransferase: ste14 (122534845).
* Acyl-carrier protein + Malonyl-CoA <=> Malonyl-[acyl-carrier protein]. Malonyl-CoA + Acyl-carrier protein <=> CoA + Malonyl-[acyl-carrier protein] (R01626, EC 2.3.1.39). Catalysed by [acyl-carrier-protein] S-malonyltransferase: beg (122534872).
* Acetyl-CoA + Oxaloacetate <=> Citrate. ATP + Citrate + CoA <=> ADP + Orthophosphate + Acetyl-CoA + Oxaloacetate (R00352, EC 2.3.3.8). Catalysed by ATP citrate (pro-S)-lyase: ATPCL (122536933).
* Acetyl-CoA <=> Malonyl-CoA. ATP + Acetyl-CoA + HCO3- <=> ADP + Orthophosphate + Malonyl-CoA (R00742, EC 6.4.1.2). Catalysed by acetyl-CoA carboxylase / biotin carboxylase 1: ACC (122534704).
* Acetaldehyde <=> Acetate. Acetaldehyde + NAD+ + H2O <=> Acetate + NADH + H+ (R00710, EC 1.2.1.3). Catalysed by aldehyde dehydrogenase (NAD+): 122531607, Aldh (122537179); aldehyde dehydrogenase family 7 member A1: Aldh7A1 (122530672).
* Acetate <=> Acetyl-CoA. ATP + Acetate + CoA <=> AMP + Diphosphate + Acetyl-CoA (R00235, EC 6.2.1.1). Catalysed by acetyl-CoA synthetase: AcCoAS (122532890).
* Propanoyl-CoA + Acetyl-CoA <=> 2-Methylacetoacetyl-CoA. Propanoyl-CoA + Acetyl-CoA <=> CoA + 2-Methylacetoacetyl-CoA (R00927, EC 2.3.1.16). Catalysed by acetyl-CoA acyltransferase 2: yip2; acetyl-CoA acyltransferase: Mtpbeta.
* trans-Cinnamate <=> Cinnamoyl-CoA. ATP + trans-Cinnamate + CoA <=> AMP + Diphosphate + Cinnamoyl-CoA (R02255, EC 6.2.1.12). Catalysed by 4-coumarate--CoA ligase: 122536905.
* Acetaldehyde <=> Acetate. Acetaldehyde + NADP+ + H2O <=> Acetate + NADPH + H+ (R00711, EC 1.2.1.5). Catalysed by aldehyde dehydrogenase (NAD(P)+): Aldh-III (122536627).
* Very-long-chain acyl-CoA + Malonyl-CoA <=> Very-long-chain 3-oxoacyl-CoA. Very-long-chain acyl-CoA + Malonyl-CoA <=> Very-long-chain 3-oxoacyl-CoA + CO2 + CoA (R10825, EC 2.3.1.199). Catalysed by elongation of very long chain fatty acids protein 6: 122527633, 122529574, 122530615, 122530877, 122534981, 122534982, 122536422, Baldspot (122536517); elongation of very long chain fatty acids protein 1: 122534928, 122537336; elongation of very long chain fatty acids protein 4: 122535165; elongation of very long chain fatty acids protein 7: 122529083, 122533372, 122533373.
* Malonyl-CoA <=> Dodecanoyl-[acyl-carrier protein]. Malonyl-CoA + Acetyl-CoA <=> Dodecanoyl-[acyl-carrier protein] (R11671). Catalysed by [acyl-carrier-protein] S-malonyltransferase: beg.
* 4-Hydroxybenzoate + all-trans-Nonaprenyl diphosphate <=> 3-Nonaprenyl-4-hydroxybenzoate. all-trans-Nonaprenyl diphosphate + 4-Hydroxybenzoate <=> Diphosphate + 3-Nonaprenyl-4-hydroxybenzoate (R07273, EC 2.5.1.39). Catalysed by 4-hydroxybenzoate polyprenyltransferase: Coq2.
* L-Aspartate <=> Oxaloacetate. L-Aspartate + 2-Oxoglutarate <=> Oxaloacetate + L-Glutamate (R00355, EC 2.6.1.1). Catalysed by aspartate aminotransferase, cytoplasmic: Got1; aspartate aminotransferase, mitochondrial: Got2.
* Pyruvate <=> Phosphoenolpyruvate. ATP + Pyruvate <=> ADP + Phosphoenolpyruvate (R00200, EC 2.7.1.40). Catalysed by pyruvate kinase: 122533742, 122535481.
* Pyruvate <=> Acetyl-CoA. Pyruvate + CoA + NAD+ <=> Acetyl-CoA + CO2 + NADH + H+ (R00209, EC 1.2.1.104). Catalysed by pyruvate dehydrogenase E1 component subunit alpha: 122534518, 122537817; pyruvate dehydrogenase E1 component subunit beta: Pdhb (122527791); dihydrolipoyl dehydrogenase: 122527334; pyruvate dehydrogenase E2 component (dihydrolipoyllysine-residue acetyltransferase): muc (122535472), 122535639.
* Oxaloacetate <=> Phosphoenolpyruvate. GTP + Oxaloacetate <=> GDP + Phosphoenolpyruvate + CO2 (R00431, EC 4.1.1.32). Catalysed by phosphoenolpyruvate carboxykinase (GTP): 122537227.
* Oxaloacetate <=> Phosphoenolpyruvate. ITP + Oxaloacetate <=> IDP + Phosphoenolpyruvate + CO2 (R00726, EC 4.1.1.32). Catalysed by phosphoenolpyruvate carboxykinase (GTP): 122537227.
* Caffeate <=> Caffeoyl-CoA. ATP + Caffeate + CoA <=> AMP + Diphosphate + Caffeoyl-CoA (R01943, EC 6.2.1.12). Catalysed by 4-coumarate--CoA ligase: 122536905.
* Ferulate <=> Feruloyl-CoA. ATP + Ferulate + CoA <=> AMP + Diphosphate + Feruloyl-CoA (R02194, EC 6.2.1.12). Catalysed by 4-coumarate--CoA ligase: 122536905.
* Sinapyl alcohol <=> Syringyl lignin (R03919, EC 1.11.1.7). Catalysed by peroxidase: 122533332; peroxiredoxin 6: Prx6a (122532569).
* Sinapate <=> Sinapoyl-CoA. ATP + Sinapate + CoA <=> AMP + Diphosphate + Sinapoyl-CoA (R02221, EC 6.2.1.12). Catalysed by 4-coumarate--CoA ligase: 122536905.
* 5-Hydroxyferulic acid <=> 5-Hydroxyferuloyl-CoA. 5-Hydroxyferulic acid + CoA + ATP <=> 5-Hydroxyferuloyl-CoA + AMP + Diphosphate (R06583, EC 6.2.1.12). Catalysed by 4-coumarate--CoA ligase: 122536905.
* 3,4-Dihydroxy-L-phenylalanine <=> Dopamine. 3,4-Dihydroxy-L-phenylalanine <=> Dopamine + CO2 (R02080, EC 4.1.1.28). Catalysed by aromatic-L-amino-acid/L-tryptophan decarboxylase: Ddc.
* L-Tyrosine <=> 3-(4-Hydroxyphenyl)pyruvate. L-Tyrosine + 2-Oxoglutarate <=> 3-(4-Hydroxyphenyl)pyruvate + L-Glutamate (R00734, EC 2.6.1.1, 2.6.1.5). Catalysed by tyrosine aminotransferase: 122535749; aspartate aminotransferase, cytoplasmic: Got1; aspartate aminotransferase, mitochondrial: Got2.
* L-Tyrosine <=> Tyramine. L-Tyrosine <=> Tyramine + CO2 (R00736, EC 4.1.1.28). Catalysed by aromatic-L-amino-acid/L-tryptophan decarboxylase: Ddc.
* L-Tyrosine <=> 3,4-Dihydroxy-L-phenylalanine. L-Tyrosine + Tetrahydrobiopterin + Oxygen <=> 3,4-Dihydroxy-L-phenylalanine + 4a-Hydroxytetrahydrobiopterin (R07212, EC 1.14.16.2). Catalysed by tyrosine 3-monooxygenase: ple (122536943).
* Coniferyl alcohol <=> Guaiacyl lignin (R02596, EC 1.11.1.7). Catalysed by peroxidase: 122533332; peroxiredoxin 6: Prx6a.
* 4-Coumaryl alcohol <=> p-Hydroxyphenyl lignin (R04007, EC 1.11.1.7). Catalysed by peroxidase: 122533332; peroxiredoxin 6: Prx6a.
* Dimethylallyl diphosphate <=> tRNA containing 6-isopentenyladenosine. Dimethylallyl diphosphate + tRNA adenine <=> Diphosphate + tRNA containing 6-isopentenyladenosine (R01122, EC 2.5.1.75). Catalysed by tRNA dimethylallyltransferase: 122530808, 122533381.
* Menaquinol <=> 2,3-Epoxymenaquinone. 2,3-Epoxymenaquinone + Gla protein + H2O <=> Menaquinol + Gla protein precursor + CO2 + Oxygen (R09991, EC 4.1.1.90). Catalysed by vitamin K-dependent gamma-carboxylase: GC (122535665).
* Menaquinone <=> 2,3-Epoxymenaquinone. 2,3-Epoxymenaquinone + Dithiothreitol <=> Menaquinone + Oxidized dithiothreitol + H2O (R09992, EC 1.17.4.4). Catalysed by vitamin-K-epoxide reductase (warfarin-sensitive): Vkor (122532552).
* Phylloquinone <=> Vitamin K1 epoxide. Phylloquinone + Oxidized dithiothreitol + H2O <=> Vitamin K1 epoxide + Dithiothreitol (R03511, EC 1.17.4.4). Catalysed by vitamin-K-epoxide reductase (warfarin-sensitive): Vkor.
* Phylloquinol <=> Vitamin K1 epoxide. Gla protein + Vitamin K1 epoxide + H2O <=> Gla protein precursor + Phylloquinol + CO2 + Oxygen (R05144, EC 4.1.1.90). Catalysed by vitamin K-dependent gamma-carboxylase: GC.
* L-Histidine <=> Histamine. L-Histidine <=> Histamine + CO2 (R01167, EC 4.1.1.22). Catalysed by histidine decarboxylase: Hdc (122533188).
* L-Glutamate <=> 2-Oxoglutarate. 2 L-Glutamate + NAD+ <=> L-Glutamine + 2-Oxoglutarate + NADH + H+ (R00093, EC 1.4.1.14). Catalysed by glutamate synthase (NADH): 122535197.
* 2-Oxoglutarate <=> Succinyl-CoA. 2-Oxoglutarate + CoA + NAD+ <=> Succinyl-CoA + CO2 + NADH + H+ (R08549, EC 1.2.1.105). Catalysed by 2-oxoglutarate dehydrogenase E1 component: Nc73EF (122528977), 122537505; dihydrolipoyl dehydrogenase: 122527334; 2-oxoglutarate dehydrogenase E2 component (dihydrolipoamide succinyltransferase): 122529644.
* L-Glutamate <=> L-Glutamyl 5-phosphate. ATP + L-Glutamate <=> ADP + L-Glutamyl 5-phosphate (R00239, EC 2.7.2.11). Catalysed by delta-1-pyrroline-5-carboxylate synthetase: P5CS (122537436).
* Uroporphyrinogen I <=> Coproporphyrinogen I. Uroporphyrinogen I <=> Coproporphyrinogen I + 4 CO2 (R04972, EC 4.1.1.37). Catalysed by uroporphyrinogen decarboxylase: Urod.
* Coproporphyrinogen III <=> Coproporphyrin III. Coproporphyrinogen III + 3 Oxygen <=> Coproporphyrin III + 3 Hydrogen peroxide (R04178, EC 1.3.3.15). Catalysed by protoporphyrinogen/coproporphyrinogen III oxidase: Ppox.
* Heme <=> Biliverdin. Heme + 3 [Reduced NADPH---hemoprotein reductase] + 3 Oxygen <=> Biliverdin + CO + Fe2+ + 3 [Oxidized NADPH---hemoprotein reductase] + 3 H2O (R00311, EC 1.14.14.18). Catalysed by heme oxygenase 2: Ho (122538620).
* Heme <=> Heme O. Heme + H2O + trans,trans-Farnesyl diphosphate <=> Heme O + Diphosphate (R07411, EC 2.5.1.141). Catalysed by heme o synthase: Cox10 (122535377).
* Heme O <=> Heme A. Heme O + H2O + 2 Acceptor <=> Heme A + 2 Reduced acceptor (R07412, EC 1.17.99.9). Catalysed by heme a synthase: 122529977.
* 3-Phospho-D-glycerate <=> 3-Phospho-D-glyceroyl phosphate. ATP + 3-Phospho-D-glycerate <=> ADP + 3-Phospho-D-glyceroyl phosphate (R01512, EC 2.7.2.3). Catalysed by phosphoglycerate kinase: Pgk (122539187).
* 3-Phospho-D-glycerate <=> 3-Phosphonooxypyruvate. 3-Phospho-D-glycerate + NAD+ <=> 3-Phosphonooxypyruvate + NADH + H+ (R01513, EC 1.1.1.95). Catalysed by D-3-phosphoglycerate dehydrogenase / 2-oxoglutarate reductase: 122531130.
* L-Serine <=> Pyruvate. L-Serine <=> Pyruvate + Ammonia (R00220, EC 4.3.1.19). Catalysed by threonine dehydratase: Srr (122538588).
* L-Serine <=> O-Phospho-L-serine. O-Phospho-L-serine + H2O <=> L-Serine + Orthophosphate (R00582, EC 3.1.3.3). Catalysed by phosphoserine phosphatase: aay (122537807).
* O-Phospho-L-serine <=> 3-Phosphonooxypyruvate. O-Phospho-L-serine + 2-Oxoglutarate <=> 3-Phosphonooxypyruvate + L-Glutamate (R04173, EC 2.6.1.52). Catalysed by phosphoserine aminotransferase: 122538063.
* L-Serine <=> L-Cysteine. L-Serine + Hydrogen sulfide <=> L-Cysteine + H2O (R00891, EC 4.2.1.22). Catalysed by cystathionine beta-synthase: Cbs (122527834).
* L-Serine <=> L-Cystathionine. L-Serine + L-Homocysteine <=> L-Cystathionine + H2O (R01290, EC 4.2.1.22). Catalysed by cystathionine beta-synthase: Cbs.
* L-Cystathionine <=> L-Cysteine. L-Cystathionine + H2O <=> L-Cysteine + Ammonia + 2-Oxobutanoate (R01001, EC 4.4.1.1). Catalysed by cystathionine gamma-lyase: Cth (122538295).
* L-Cystathionine <=> L-Homocysteine. L-Cystathionine + H2O <=> L-Homocysteine + Ammonia + Pyruvate (R01286, EC 4.4.1.13). Catalysed by kynurenine---oxoglutarate transaminase / cysteine-S-conjugate beta-lyase / glutamine---phenylpyruvate transaminase: Kyat (122535547).
* 2-Oxo-5-methylthiopentanoic acid <=> Homomethionine. 2-Oxo-5-methylthiopentanoic acid + L-Amino acid <=> Homomethionine + 2-Oxo acid (R08622, EC 2.6.1.-). Catalysed by branched-chain amino acid aminotransferase: Bcat.
* L-Homocysteine <=> L-Methionine. S-Methyl-L-methionine + L-Homocysteine <=> 2 L-Methionine (R11063, EC 2.1.1.10). Catalysed by homocysteine S-methyltransferase: 122537022, 122537023.
* D-Glycerate <=> 2-Phospho-D-glycerate. D-Glycerate + ATP <=> 2-Phospho-D-glycerate + ADP (R08572, EC 2.7.1.165). Catalysed by glycerate 2-kinase: 122527227, 122530119.
* 2-Phospho-D-glycerate <=> Phosphoenolpyruvate. 2-Phospho-D-glycerate <=> Phosphoenolpyruvate + H2O (R00658, EC 4.2.1.11). Catalysed by enolase 1/2/3: 122532892, Eno (122533942).
* 2-Phospho-D-glycerate <=> 3-Phospho-D-glycerate (R01518, EC 5.4.2.11). Catalysed by 2,3-bisphosphoglycerate-dependent phosphoglycerate mutase: Pglym78 (122537538).
* Ammonia <=> L-Glutamine. L-Glutamine + H2O <=> L-Glutamate + Ammonia (R00256, EC 3.5.1.2, 6.3.5.5). Catalysed by glutaminase: GLS (122537707); carbamoyl-phosphate synthase / aspartate carbamoyltransferase / dihydroorotase: rudimentary.
* L-Proline <=> (S)-1-Pyrroline-5-carboxylate. L-Proline + NAD+ <=> (S)-1-Pyrroline-5-carboxylate + NADH + H+ (R01248, EC 1.5.1.2). Catalysed by pyrroline-5-carboxylate reductase: P5cr (122528570), P5cr-2 (122534467).
* L-Proline <=> (S)-1-Pyrroline-5-carboxylate. L-Proline + NADP+ <=> (S)-1-Pyrroline-5-carboxylate + NADPH + H+ (R01251, EC 1.5.1.2). Catalysed by pyrroline-5-carboxylate reductase: P5cr, P5cr-2.
* L-Proline <=> (S)-1-Pyrroline-5-carboxylate. L-Proline + Quinone <=> (S)-1-Pyrroline-5-carboxylate + Hydroquinone (R01253, EC 1.5.5.2). Catalysed by proline dehydrogenase: slgA (122528732).
* ATP + Glycerol <=> ADP + sn-Glycerol 3-phosphate (R00847, EC 2.7.1.30). Catalysed by glycerol kinase: 122532145, Gk1 (122533523), 122535896, 122538765.
* ATP + Glycerone <=> ADP + Glycerone phosphate (R01011, EC 2.7.1.29). Catalysed by triose/dihydroxyacetone kinase / FAD-AMP lyase (cyclizing): 122533561.
* ADP <=> ATP. ATP + H2O <=> ADP + Orthophosphate (R00086, EC 3.6.1.15). Catalysed by nucleoside-triphosphatase: 122535424.
* ATP + 1-Acylglycerol <=> ADP + 1-Acyl-sn-glycerol 3-phosphate (R02757, EC 2.7.1.94). Catalysed by acylglycerol kinase: Mulk (122537668).
* Links 1-Acylglycerol and Glycerol. 1-Acylglycerol + H2O <=> Glycerol + Fatty acid (R01351, EC 3.1.1.23). Catalysed by abhydrolase domain-containing protein 16A: 122530855.
* Links Glycerol and D-Glyceraldehyde. Glycerol + NAD+ <=> D-Glyceraldehyde + NADH + H+ (R01036, EC 1.1.1.21). Catalysed by aldehyde reductase: 122533077, 122533079, 122533080.
* Links D-Glyceraldehyde and D-Glycerate. D-Glyceraldehyde + NAD+ + H2O <=> D-Glycerate + NADH + H+ (R01752, EC 1.2.1.3). Catalysed by aldehyde dehydrogenase (NAD+): 122531607, Aldh; aldehyde dehydrogenase family 7 member A1: Aldh7A1.
* Links Triacylglycerol and 1,2-Diacyl-sn-glycerol. Triacylglycerol + H2O <=> 1,2-Diacyl-sn-glycerol + Fatty acid (R02250, EC 3.1.1.3). Catalysed by pancreatic triacylglycerol lipase: 122530624, 122538807, 122539204; patatin-like phospholipase domain-containing protein 2: bmm (122532238).
* 1,2-Diacyl-sn-glycerol <=> Phosphatidate. Phosphatidate + H2O <=> 1,2-Diacyl-sn-glycerol + Orthophosphate (R02239, EC 3.1.3.4). Catalysed by phospholipid phosphatase: 122527384, wun (122534153); phosphatidate phosphatase LPIN: Lpin (122536053); diacylglycerol diphosphate phosphatase / phosphatidate phosphatase: 122532803.
* Phosphatidylserine <=> Phosphatidylethanolamine. Phosphatidylserine <=> Phosphatidylethanolamine + CO2 (R02055, EC 4.1.1.65). Catalysed by phosphatidylserine decarboxylase: Pisd (122534711).
* Phosphatidylethanolamine <=> Phosphatidate. Phosphatidylethanolamine + H2O <=> Ethanolamine + Phosphatidate (R02051, EC 3.1.4.4). Catalysed by phospholipase D1/2: Pld (122530040); phospholipase D3/4: 122538162.
* Phosphatidate <=> CDP-diacylglycerol. CTP + Phosphatidate <=> Diphosphate + CDP-diacylglycerol (R01799, EC 2.7.7.41). Catalysed by phosphatidate cytidylyltransferase: Cds (122528405).
* Phosphatidylcholine <=> Phosphatidate. Phosphatidylcholine + H2O <=> Phosphatidate + Choline (R01310, EC 3.1.4.4). Catalysed by phospholipase D1/2: Pld; phospholipase D3/4: 122538162.
* Phosphatidate <=> 1-Acyl-sn-glycerol 3-phosphate. Phosphatidate + CoA <=> 1-Acyl-sn-glycerol 3-phosphate + Acyl-CoA (R02241, EC 2.3.1.51). Catalysed by lysophosphatidate acyltransferase: Agpat1 (122527488); lysophospholipid acyltransferase 1/2: oys (122527433); lysophosphatidic acid acyltransferase / lysophosphatidylinositol acyltransferase: 122532025.
* 1,2-Diacyl-sn-glycerol <=> Phosphatidate. ATP + 1,2-Diacyl-sn-glycerol <=> ADP + Phosphatidate (R02240, EC 2.7.1.107). Catalysed by diacylglycerol kinase (ATP): rdgA (122527438), Dgkepsilon (122527833), 122530612, 122533339, Dgk (122537837).
* Links Triacylglycerol and 1,2-Diacyl-sn-glycerol. Triacylglycerol + CoA <=> 1,2-Diacyl-sn-glycerol + Acyl-CoA (R02251, EC 2.3.1.20). Catalysed by diacylglycerol O-acyltransferase 1: mdy (122526912).
